methylglyoxal degradation VI in an organism or community that the file does not name
Subsystem of 376_genome (pavan-kumar-s/community_modelling), a genome-scale metabolic model of an organism or community that the file does not name. It holds 5 reactions and 3 genes.

1. 1,2-Ethanediol:NAD+ oxidoreductase, EC 1.1.1.77
   NAD + 1,2-Ethanediol <-> H+ + NADH + Glycolaldehyde  (cytosol)
   Genes: NODE_1_1353937_1355085

2. Propane-1,2-diol:NAD+ oxidoreductase, EC 1.1.1.77
   NAD + 1,2-Propanediol <-> H+ + NADH + L-Lactaldehyde  (cytosol)
   Genes: NODE_1_1353937_1355085

3. (S)-Propane-1,2-diol:NAD+ oxidoreductase, EC 1.1.1.77
   NAD + (2S)-propane-1,2-diol <-> H+ + NADH + L-Lactaldehyde  (cytosol)
   Genes: NODE_1_1353937_1355085

4. (R)-Propane-1,2-diol:NAD+ oxidoreductase, EC 1.1.1.77
   NAD + (R)-1,2-Propanediol <-> H+ + NADH + D-Lactaldehyde  (cytosol)
   Genes: NODE_1_1353937_1355085

5. (R)-Lactaldehyde:NAD+ oxidoreductase, EC 1.1.1.21, 1.1.1.139
   NAD + D-Lactaldehyde <-> H+ + NADH + 2-Oxopropanal  (cytosol)
   Genes: NODE_2_241249_242022 or NODE_6_270211_269405